Path2Models BMID000000142290: Glyoxylate and dicarboxylate metabolism
Organism: Deinococcus gobiensis (strain DSM 21396 / JCM 16679 / CGMCC 1.7299 / I-0)
26 reactions and 29 genes.
The model assigns no subsystems; reactions are grouped by the KEGG pathway of their KEGG reaction, so a group may be only a fragment of its pathway. Arrows are two-way because the pipeline did not curate directions.

1. isocitrate hydro-lyase (cis-aconitate-forming) (MNXR30609_i), EC 4.2.1.3
   H2O + cis-aconitate(3-) ⇌ isocitrate(3-)  (intracellular)
   Genes: DGo_CA1815
   KEGG R01900

2. isocitrate glyoxylate-lyase (succinate-forming) (MNXR31733_i), EC 4.1.3.1
   isocitrate(3-) ⇌ succinate(2-) + glyoxylate  (intracellular)
   Genes: DGo_CA1271
   KEGG R00479

3. L-Serine:glyoxylate aminotransferase (MNXR5465_i), EC 2.6.1.45
   L-serine + glyoxylate ⇌ glycine + 3-hydroxypyruvate  (intracellular)
   Genes: DGo_CA1580 or DGo_CA2693
   KEGG R00588

4. 5,10-Methylenetetrahydrofolate:glycine hydroxymethyltransferase (MNXR2619_i), EC 2.1.2.1
   (6R)-5,10-methylenetetrahydrofolate + H2O + glycine ⇌ L-serine + (6S)-5,6,7,8-tetrahydrofolate  (intracellular)
   Genes: DGo_CA2693 or DGo_CA0483
   KEGG R00945

5. 10-Formyltetrahydrofolate amidohydrolase (MNXR2317_i), EC 3.5.1.10
   H2O + 10-formyltetrahydrofolate(2-) ⇌ H(+) + formate + (6S)-5,6,7,8-tetrahydrofolate  (intracellular)
   Genes: DGo_CA1287
   KEGG R00944

6. N-Formyl-L-kynurenine amidohydrolase (MNXR2258_i), EC 3.5.1.9
   H(+) + L-kynurenine zwitterion + formate ⇌ N-formyl-L-kynurenine zwitterion + H2O  (intracellular)
   Genes: DGo_CA0871
   KEGG R01959

7. Formate:NAD+ oxidoreductase (MNXR2200_i), EC 1.2.1.2
   formate + NAD(+) ⇌ NADH(2-) + CO(2)  (intracellular)
   Genes: DGo_CA1324
   KEGG R00519

8. glycine synthase (MNXR2758_i), EC 1.4.4.2, 1.8.1.4, 2.1.2.10
   glycine + (6S)-5,6,7,8-tetrahydrofolate + NAD(+) ⇌ NADH(2-) + CO(2) + NH4(+) + (6R)-5,10-methylenetetrahydrofolate  (intracellular)
   Genes: DGo_CA0482 or DGo_CA0483
   KEGG R01221

9. (S)-malate:NAD+ oxidoreductase (MNXR3464_i), EC 1.1.1.299, 1.1.1.37, 1.1.1.38
   H(+) + NADH(2-) + oxaloacetate ⇌ NAD(+) + (S)-malate  (intracellular)
   Genes: DGo_CA2493
   KEGG R00342

10. acetyl-CoA:glyoxylate C-acetyltransferase (thioester-hydrolysing, carboxymethyl-forming) (MNXR3388_i), EC 2.3.3.9, 4.1.3.2
   H2O + acetyl-CoA(4-) + glyoxylate ⇌ H(+) + CoA + (S)-malate  (intracellular)
   Genes: DGo_PA0225 or DGo_PA0229
   KEGG R00472

11. D-Glycerate:NAD+ 2-oxidoreductase (MNXR2769_i), EC 1.1.1.26, 1.1.1.29, 1.1.1.79, 1.1.1.81
   H(+) + NADH(2-) + 3-hydroxypyruvate ⇌ D-glycerate + NAD(+)  (intracellular)
   Genes: DGo_CA1302
   KEGG R01388

12. D-Glycerate:NADP+ 2-oxidoreductase (MNXR3016_i), EC 1.1.1.79, 1.1.1.81, 1.1.1.92
   H(+) + 3-hydroxypyruvate + NADPH ⇌ D-glycerate + NADP(+)  (intracellular)
   Genes: DGo_CA1302
   KEGG R01392

13. glycolate:NADP+ oxidoreductase (MNXR2760_i), EC 1.1.1.26, 1.1.1.79
   H(+) + NADPH + glyoxylate ⇌ glycolate + NADP(+)  (intracellular)
   Genes: DGo_CA0965
   KEGG R00465

14. Glycolate:oxygen 2-oxidoreductase (MNXR2764_i), EC 1.1.3.-, 1.1.3.15
   hydrogen peroxide + glyoxylate ⇌ glycolate + dioxygen  (intracellular)
   Genes: DGo_CA0965
   KEGG R00475

15. Glycolate:NAD+ oxidoreductase (MNXR2759_i), EC 1.1.1.26, 1.1.1.29, 1.1.1.79
   H(+) + NADH(2-) + glyoxylate ⇌ glycolate + NAD(+)  (intracellular)
   Genes: DGo_CA0965
   KEGG R00717

16. glycolate:acceptor 2-oxidoreductase (MNXR56637_i), EC 1.1.99.14
   AH2 + glyoxylate ⇌ glycolate + an oxidized electron acceptor  (intracellular)
   Genes: DGo_CA0965
   KEGG R00476

17. hydrogen-peroxide:hydrogen-peroxide oxidoreductase (MNXR1045_i), EC 1.11.1.21, 1.11.1.6
   2 H2O + dioxygen ⇌ 2 hydrogen peroxide  (intracellular)
   Genes: DGo_CA1736 or DGo_PA0314
   KEGG R00009

18. L-Glutamate:ammonia ligase (ADP-forming) (MNXR32767_i), EC 6.3.1.2
   H(+) + L-glutamine zwitterion + ADP + phosphate ⇌ NH4(+) + ATP + L-glutamate  (intracellular)
   Genes: DGo_CA1035 or DGo_CA1036
   KEGG R00253

19. Glycine:2-oxoglutarate aminotransferase (MNXR33777_i), EC 2.6.1.4, 2.6.1.44
   2-oxoglutarate + glycine ⇌ glyoxylate + L-glutamate  (intracellular)
   Genes: DGo_CA1580
   KEGG R00372

20. citrate hydro-lyase (cis-aconitate-forming) (MNXR443_i), EC 4.2.1.3, 4.2.1.4
   H2O + cis-aconitate(3-) ⇌ citrate  (intracellular)
   Genes: DGo_CA1815
   KEGG R01325

21. acetyl-CoA:oxaloacetate C-acetyltransferase (thioester-hydrolysing) (MNXR1298_i), EC 2.3.3.1, 2.3.3.3, 4.1.3.7
   H2O + acetyl-CoA(4-) + oxaloacetate ⇌ H(+) + CoA + citrate  (intracellular)
   Genes: DGo_CA2264 or DGo_CA0363 or DGo_CA1525
   KEGG R00351

22. Acetyl-CoA:acetyl-CoA C-acetyltransferase (MNXR341_i), EC 2.3.1.16, 2.3.1.9
   CoA + acetoacetyl-CoA(4-) ⇌ 2 acetyl-CoA(4-)  (intracellular)
   Genes: DGo_CA1206 or DGo_CA1669 or DGo_CA2275
   KEGG R00238

23. (R)-Methylmalonyl-CoA CoA-carbonylmutase (MNXR3604_i), EC 5.4.99.2
   succinyl-CoA(5-) ⇌ (R)-methylmalonyl-CoA(5-)  (intracellular)
   Genes: DGo_CA0948 or DGo_CA1665 or DGo_CA1722
   KEGG R00833

24. Methylmalonyl-CoA epimerase (MNXR3601_i), EC 5.1.99.1
   (R)-methylmalonyl-CoA(5-) ⇌ (S)-methylmalonyl-CoA(5-)  (intracellular)
   Genes: DGo_CA2449
   KEGG R02765

25. (3R)-3-Hydroxybutanoyl-CoA hydro-lyase (MNXR154_i), EC 1.1.1.36, 4.2.1.55
   H2O + crotonoyl-CoA(4-) ⇌ (R)-3-hydroxybutanoyl-CoA(4-)  (intracellular)
   Genes: DGo_CA0913
   KEGG R03027

26. (2S)-ethylmalonyl-CoA epimerase (MNXR61288_i), EC 5.1.99.1
   (2S)-ethylmalonyl-CoA ⇌ (S)-ethylmalonyl-CoA  (intracellular)
   Genes: DGo_CA2449
   KEGG R09979

Genes: DGo_CA1815, DGo_CA2264, DGo_CA0363, DGo_CA1525, DGo_CA2493, DGo_CA1206, DGo_CA1669, DGo_CA2275, DGo_CA1035, DGo_CA1036, DGo_CA1580, DGo_CA2693, DGo_CA0483, DGo_CA1302, DGo_CA0948, DGo_CA1665, DGo_CA1722, DGo_CA2449, DGo_CA0871, DGo_PA0225, DGo_PA0229, DGo_CA1271, DGo_CA1287, DGo_CA0965, DGo_CA1324, DGo_CA0913, DGo_CA0482, DGo_CA1736, DGo_PA0314